galactolipid synthesis, eukaryotic pathway in an organism or community that the file does not name
Subsystem of Model Exported from COBRA Toolbox (emilpaulitz/PCM), a genome-scale metabolic model of an organism or community that the file does not name. It holds 12 reactions and 6 genes.

- UDP-alpha-D-galactose [chloroplast] + [GL0201] DG(16:0/18:2(9Z,12Z)), eukaryotic [chloroplastMembrane] => Uridine diphosphate [chloroplast] + H+, proton [chloroplast] + [GL0501] MGDG(16:0/18:2(9Z,12Z)), eukaryotic [chloroplastMembrane]. monogalactosyldiacylglycerol synthase (EC 2.4.1.46), encoded by lcl_OU466859.2_prot_CAH2052887.1_1134 or lcl_OU466862.2_prot_CAH2072284.1_2412. PMID 11553816.
- O2, oxygen [chloroplast] + 2 H+, proton [chloroplast] + 2 Reduced ferredoxin [chloroplast] + [GL0501] MGDG(16:0/18:2(9Z,12Z)), eukaryotic [chloroplastMembrane] => 2 H2O, water [chloroplast] + 2 Oxidized ferredoxin [chloroplast] + [GL0501] MGDG(16:0/18:3(9Z,12Z,15Z)), eukaryotic [chloroplastMembrane]. sn-2 acyl-lipid omega-3 desaturase, chloroplastic (EC 1.14.19.35), encoded by lcl_OU466859.2_prot_CAH2054101.1_2252 or lcl_OU466862.2_prot_CAH2073995.1_3578. PMID 15545277.
- O2, oxygen [chloroplast] + 2 H+, proton [chloroplast] + 2 Reduced ferredoxin [chloroplast] + [GL0501] MGDG(18:2(9Z,12Z)/18:2(9Z,12Z)) [chloroplastMembrane] => 2 H2O, water [chloroplast] + 2 Oxidized ferredoxin [chloroplast] + [GL0501] MGDG(18:2(9Z,12Z)_18:3(9Z,12Z,15Z)) [chloroplastMembrane]. sn-2 acyl-lipid omega-3 desaturase, chloroplastic (EC 1.14.19.35), encoded by lcl_OU466859.2_prot_CAH2054101.1_2252 or lcl_OU466862.2_prot_CAH2073995.1_3578. PMID 15545277.
- O2, oxygen [chloroplast] + 2 H+, proton [chloroplast] + 2 Reduced ferredoxin [chloroplast] + [GL0501] MGDG(18:2(9Z,12Z)_18:3(9Z,12Z,15Z)) [chloroplastMembrane] => 2 H2O, water [chloroplast] + 2 Oxidized ferredoxin [chloroplast] + [GL0501] MGDG(18:3(9Z,12Z,15Z)/18:3(9Z,12Z,15Z)) [chloroplastMembrane]. sn-2 acyl-lipid omega-3 desaturase, chloroplastic (EC 1.14.19.35), encoded by lcl_OU466859.2_prot_CAH2054101.1_2252 or lcl_OU466862.2_prot_CAH2073995.1_3578. PMID 15545277.
- O2, oxygen [chloroplast] + 2 H+, proton [chloroplast] + 2 Reduced ferredoxin [chloroplast] + [GL0501] DGDG(16:0/18:2(9Z,12Z)), eukaryotic [chloroplastMembrane] => 2 H2O, water [chloroplast] + 2 Oxidized ferredoxin [chloroplast] + [GL0501] DGDG(16:0/18:3(9Z,12Z,15Z)), eukaryotic [chloroplastMembrane]. sn-2 acyl-lipid omega-3 desaturase, chloroplastic (EC 1.14.19.35), encoded by lcl_OU466859.2_prot_CAH2054101.1_2252 or lcl_OU466862.2_prot_CAH2073995.1_3578. PMID 15545277.
- O2, oxygen [chloroplast] + 2 H+, proton [chloroplast] + 2 Reduced ferredoxin [chloroplast] + [GL0501] DGDG(18:2(9Z,12Z)/18:2(9Z,12Z)) [chloroplastMembrane] => 2 H2O, water [chloroplast] + 2 Oxidized ferredoxin [chloroplast] + [GL0501] DGDG(18:2(9Z,12Z)_18:3(9Z,12Z,15Z)) [chloroplastMembrane]. sn-2 acyl-lipid omega-3 desaturase, chloroplastic (EC 1.14.19.35), encoded by lcl_OU466859.2_prot_CAH2054101.1_2252 or lcl_OU466862.2_prot_CAH2073995.1_3578. PMID 15545277.
- O2, oxygen [chloroplast] + 2 H+, proton [chloroplast] + 2 Reduced ferredoxin [chloroplast] + [GL0501] DGDG(18:2(9Z,12Z)_18:3(9Z,12Z,15Z)) [chloroplastMembrane] => 2 H2O, water [chloroplast] + 2 Oxidized ferredoxin [chloroplast] + [GL0501] DGDG(18:3(9Z,12Z,15Z)/18:3(9Z,12Z,15Z)) [chloroplastMembrane]. sn-2 acyl-lipid omega-3 desaturase, chloroplastic (EC 1.14.19.35), encoded by lcl_OU466859.2_prot_CAH2054101.1_2252 or lcl_OU466862.2_prot_CAH2073995.1_3578. PMID 15545277.
- UDP-alpha-D-galactose [chloroplast] + [GL0501] MGDG(16:0/18:2(9Z,12Z)), eukaryotic [chloroplastMembrane] => Uridine diphosphate [chloroplast] + H+, proton [chloroplast] + [GL0501] DGDG(16:0/18:2(9Z,12Z)), eukaryotic [chloroplastMembrane]. digalactosyldiacylglycerol synthase (EC 2.4.1.241), encoded by lcl_OU466859.2_prot_CAH2054020.1_2212 or lcl_OU466862.2_prot_CAH2069166.1_57.
- UDP-alpha-D-galactose [chloroplast] + [GL0201] DG(18:2(9Z,12Z)/18:2(9Z,12Z)) [chloroplastMembrane] => Uridine diphosphate [chloroplast] + H+, proton [chloroplast] + [GL0501] MGDG(18:2(9Z,12Z)/18:2(9Z,12Z)) [chloroplastMembrane]. monogalactosyldiacylglycerol synthase (EC 2.4.1.46), encoded by lcl_OU466859.2_prot_CAH2052887.1_1134 or lcl_OU466862.2_prot_CAH2072284.1_2412. PMID 11553816.
- UDP-alpha-D-galactose [chloroplast] + [GL0501] MGDG(18:2(9Z,12Z)/18:2(9Z,12Z)) [chloroplastMembrane] => Uridine diphosphate [chloroplast] + H+, proton [chloroplast] + [GL0501] DGDG(18:2(9Z,12Z)/18:2(9Z,12Z)) [chloroplastMembrane]. digalactosyldiacylglycerol synthase (EC 2.4.1.241), encoded by lcl_OU466859.2_prot_CAH2054020.1_2212 or lcl_OU466862.2_prot_CAH2069166.1_57.
- UDP-alpha-D-galactose [chloroplast] + [GL0201] DG(18:1(9Z)_18:2(9Z,12Z)) [chloroplastMembrane] => Uridine diphosphate [chloroplast] + H+, proton [chloroplast] + [GL0501] MGDG(18:1(9Z)/18:2(9Z,12Z)) [chloroplastMembrane]. monogalactosyldiacylglycerol synthase (EC 2.4.1.46), encoded by lcl_OU466859.2_prot_CAH2052887.1_1134 or lcl_OU466862.2_prot_CAH2072284.1_2412. PMID 11553816.
- UDP-alpha-D-galactose [chloroplast] + [GL0501] MGDG(18:1(9Z)/18:2(9Z,12Z)) [chloroplastMembrane] => Uridine diphosphate [chloroplast] + H+, proton [chloroplast] + [GL0501] DGDG(18:1(9Z)_18:2(9Z,12Z)) [chloroplastMembrane]. digalactosyldiacylglycerol synthase (EC 2.4.1.241), encoded by lcl_OU466859.2_prot_CAH2054020.1_2212 or lcl_OU466862.2_prot_CAH2069166.1_57.

Genes: lcl_OU466859.2_prot_CAH2054020.1_2212, lcl_OU466862.2_prot_CAH2069166.1_57, lcl_OU466859.2_prot_CAH2054101.1_2252, lcl_OU466862.2_prot_CAH2073995.1_3578, lcl_OU466859.2_prot_CAH2052887.1_1134, lcl_OU466862.2_prot_CAH2072284.1_2412